Path2Models BMID000000140273: Valine, leucine and isoleucine biosynthesis
Organism: Bacillus amyloliquefaciens TA208
24 reactions and 13 genes.
The model assigns no subsystems; reactions are grouped by the KEGG pathway of their KEGG reaction, so a group may be only a fragment of its pathway. Arrows are two-way because the pipeline did not curate directions.

reaction | equation | compartment | EC | gene rule | PMID
MNXR15483_i: R03898 | H2O + citraconate(2-) <-> D-erythro-3-methylmalate(2-) | intracellular | 4.2.1.35 | BAMTA208_13870 or BAMTA208_13875 | -
MNXR14719_i: (2R,3S)-3-methylmalate:NAD+ oxidoreductase | NADH(2-) + CO(2) + 2-oxobutanoate <-> D-erythro-3-methylmalate(2-) + NAD(+) | intracellular | 1.1.1.85, 1.1.1.n5 | BAMTA208_13880 | -
MNXR5732_i: L-leucine:NAD+ oxidoreductase (deaminating) | H(+) + NADH(2-) + NH4(+) + 4-methyl-2-oxopentanoate <-> L-leucine zwitterion + H2O + NAD(+) | intracellular | 1.4.1.9 | BAMTA208_12345 or BAMTA208_01120 or BAMTA208_19500 | -
MNXR31792_i: L-Leucine:2-oxoglutarate aminotransferase | 4-methyl-2-oxopentanoate + L-glutamate <-> L-leucine zwitterion + 2-oxoglutarate | intracellular | 2.6.1.42, 2.6.1.6, 2.6.1.67 | BAMTA208_01120 or BAMTA208_19500 or BAMTA208_12345 | -
MNXR32586_i: L-Valine:2-oxoglutarate aminotransferase | 3-methyl-2-oxobutanoate + L-glutamate <-> L-valine zwitterion + 2-oxoglutarate | intracellular | 2.6.1.42, 2.6.1.6 | BAMTA208_01120 or BAMTA208_19500 or BAMTA208_12345 | -
MNXR31743_i: L-Isoleucine:2-oxoglutarate aminotransferase | 2-oxoglutarate + L-isoleucine zwitterion <-> (S)-3-methyl-2-oxovalerate + L-glutamate | intracellular | 2.6.1.42, 2.6.1.67 | BAMTA208_01120 or BAMTA208_19500 or BAMTA208_12345 | -
MNXR1536_i: (R)-2,3-Dihydroxy-3-methylpentanoate hydro-lyase | H2O + (S)-3-methyl-2-oxovalerate <-> (2R,3R)-2,3-dihydroxy-3-methylpentanoate | intracellular | 4.2.1.9 | BAMTA208_07065 | -
MNXR15892_i: (R)-2,3-Dihydroxy-3-methylpentanoate:NADP+ oxidoreductase (isomerizing) | H(+) + (R)-3-hydroxy-3-methyl-2-oxopentanoate + NADPH <-> (2R,3R)-2,3-dihydroxy-3-methylpentanoate + NADP(+) | intracellular | 1.1.1.86 | BAMTA208_13890 | -
MNXR15675_i: (R)-2,3-Dihydroxy-3-methylbutanoate:NADP+ oxidoreductase (isomerizing) | H(+) + 3-hydroxy-3-methyl-2-oxobutanoate + NADPH <-> NADP(+) + 2,3-dihydroxy-3-methylbutanoate | intracellular | 1.1.1.86 | BAMTA208_13890 | -
MNXR1535_i: 2,3-Dihydroxy-3-methylbutanoate hydro-lyase | 2,3-dihydroxy-3-methylbutanoate <-> H2O + 3-methyl-2-oxobutanoate | intracellular | 4.2.1.9 | BAMTA208_07065 | -
MNXR3135_i: acetyl-CoA:3-methyl-2-oxobutanoate C-acetyltransferase (thioester-hydrolysing, carboxymethyl-forming) | H2O + acetyl-CoA(4-) + 3-methyl-2-oxobutanoate <-> H(+) + CoA + (2S)-2-isopropylmalate(2-) | intracellular | 2.3.3.13, 4.1.3.12 | BAMTA208_13885 | -
MNXR3134_i: 2-Isopropylmalate hydro-lyase | (2S)-2-isopropylmalate(2-) <-> 2-isopropylmaleate(2-) + H2O | intracellular | 4.2.1.33 | BAMTA208_13870 or BAMTA208_13875 | -
MNXR3133_i: 3-Isopropylmalate hydro-lyase | (2R,3S)-3-isopropylmalate(2-) <-> 2-isopropylmaleate(2-) + H2O | intracellular | 4.2.1.33 | BAMTA208_13870 or BAMTA208_13875 | -
MNXR14818_i: L-Valine:NAD+ oxidoreductase(deaminating) | H(+) + NADH(2-) + NH4(+) + 3-methyl-2-oxobutanoate <-> L-valine zwitterion + H2O + NAD(+) | intracellular | 1.4.1.23, 1.4.1.9 | BAMTA208_12345 or BAMTA208_01120 or BAMTA208_19500 | -
MNXR3132_i: 3-Isopropylmalate:NAD+ oxidoreductase | H(+) + NADH(2-) + (2S)-2-isopropyl-3-oxosuccinate(2-) <-> NAD(+) + (2R,3S)-3-isopropylmalate(2-) | intracellular | 1.1.1.85 | BAMTA208_13880 | -
MNXR14982_i: L-Isoleucine:NAD+ oxidoreductase(deaminating) | H2O + L-isoleucine zwitterion + NAD(+) <-> H(+) + NADH(2-) + NH4(+) + (S)-3-methyl-2-oxovalerate | intracellular | 1.4.1.9 | BAMTA208_12345 or BAMTA208_01120 or BAMTA208_19500 | -
MNXR5058_i: L-threonine ammonia-lyase (2-oxobutanoate-forming) | NH4(+) + 2-oxobutanoate <-> L-threonine zwitterion | intracellular | 4.3.1.19 | BAMTA208_07110 | -
MNXR5342_i: L-Valine:pyruvate aminotransferase | 3-methyl-2-oxobutanoate + L-alanine zwitterion <-> L-valine zwitterion + pyruvate | intracellular | 2.6.1.66 | BAMTA208_01120 or BAMTA208_12345 or BAMTA208_19500 | -
MNXR385_i: pyruvate:2-oxobutanoate acetaldehydetransferase (decarboxylating) | H(+) + 2-oxobutanoate + pyruvate <-> (S)-2-hydroxy-2-ethyl-3-oxobutanoate + CO(2) | intracellular | 2.2.1.6, 4.1.3.18 | BAMTA208_13895 or BAMTA208_13900 or BAMTA208_18240 | -
MNXR15893_i: (S)-2-Aceto-2-hydroxybutanoate:NADP+ oxidoreductase (isomerizing) | (S)-2-hydroxy-2-ethyl-3-oxobutanoate <-> (R)-3-hydroxy-3-methyl-2-oxopentanoate | intracellular | 1.1.1.86, 5.4.99.3 | BAMTA208_13890 | -
MNXR392_i: pyruvate:pyruvate acetaldehydetransferase (decarboxylating) | H(+) + 2 pyruvate <-> CO(2) + 2-acetyllactate | intracellular | 2.2.1.6, 4.1.3.18 | BAMTA208_13895 or BAMTA208_13900 or BAMTA208_18240 | -
MNXR6714_i: 2-Acetolactate methylmutase | 3-hydroxy-3-methyl-2-oxobutanoate <-> 2-acetyllactate | intracellular | 1.1.1.86, 5.4.99.3 | BAMTA208_13890 | -
MNXR3962_i: R01652 | H(+) + (2S)-2-isopropyl-3-oxosuccinate(2-) <-> CO(2) + 4-methyl-2-oxopentanoate | intracellular | 1.1.1.85 | BAMTA208_13880 | -
MNXR7636_i: (R)-2-Methylmalate hydro-lyase | H2O + citraconate(2-) <-> D-citramalate(2-) | intracellular | 4.2.1.35 | BAMTA208_13870 or BAMTA208_13875 | -

Genes: BAMTA208_07110, BAMTA208_12345, BAMTA208_01120, BAMTA208_19500, BAMTA208_13870, BAMTA208_13875, BAMTA208_13880, BAMTA208_13890, BAMTA208_13885, BAMTA208_07065, BAMTA208_13895, BAMTA208_13900, BAMTA208_18240